3,4,6-trichlorocatechol degradation in Phenylobacterium zucineum
Subsystem of Phenylobacterium-zucineum (paromita98/RECONSTRUCTION-OF-GENOME-SCALE-METABOLIC-MODEL), a genome-scale metabolic model of Phenylobacterium zucineum. It holds 3 reactions and 6 genes.

- H+ + NADH + Maleylacetate → NAD + 3-Oxoadipate in the cytosol. 3-oxoadipate:NAD+ oxidoreductase (EC 1.3.1.32), encoded by NC_011144_1_1842052_1843425 or NC_011144_1_202671_204122 or NC_011144_1_2230139_2228661 or NC_011144_1_2233735_2232314 or NC_011144_1_2827533_2826115 or NC_011144_1_3263137_3261725. KEGG R02988; MetaNetX MNXR107871.
- H+ + NADPH + Maleylacetate → NADP + 3-Oxoadipate in the cytosol. 3-oxoadipate:NADP+ oxidoreductase (EC 1.3.1.32), encoded by NC_011144_1_1842052_1843425 or NC_011144_1_202671_204122 or NC_011144_1_2230139_2228661 or NC_011144_1_2233735_2232314 or NC_011144_1_2827533_2826115 or NC_011144_1_3263137_3261725. KEGG R02989; MetaNetX MNXR107872.
- H+ + NADH + 5-Methylmaleylacetate → NAD + 2-Methyl-3-oxoadipate in the cytosol. maleylacetate reductase (EC 1.3.1.32), encoded by NC_011144_1_1842052_1843425 or NC_011144_1_202671_204122 or NC_011144_1_2230139_2228661 or NC_011144_1_2233735_2232314 or NC_011144_1_2827533_2826115 or NC_011144_1_3263137_3261725.

Genes: NC_011144_1_1842052_1843425, NC_011144_1_202671_204122, NC_011144_1_2230139_2228661, NC_011144_1_2233735_2232314, NC_011144_1_2827533_2826115, NC_011144_1_3263137_3261725